One subsystem of AGORA2 Haemophilus influenzae RdAW, a genome-scale metabolic model of Haemophilus influenzae RdAW, version 2.01: 8 reactions and 7 genes.
Reactions are grouped by the subsystem they have in other AGORA2 strains.

- L-Aspartate 4-semialdehyde + Pyruvate ⇌ 4-hydroxy-tetrahydrodipicolinate + H2O + H+ in the cytoplasm. 4-hydroxy-tetrahydrodipicolinate synthase, encoded by 656912.3.1070.peg.
- 4-hydroxy-tetrahydrodipicolinate + H+ + NADH ⇌ H2O + NAD+ + 2,3,4,5-Tetrahydrodipicolinate in the cytoplasm. 4-hydroxy-tetrahydrodipicolinate reductase, encoded by 656912.3.1562.peg.
- H2O + H+ + 2,3,4,5-Tetrahydrodipicolinate → L-2-Amino-6-oxopimelate in the cytoplasm. 2,3,4,5-Tetrahydrodipicolinate conversion to L-2-Amino-6-oxopimelate (spontaneous), no gene assigned.
- H2O + Succinyl-CoA + 2,3,4,5-Tetrahydrodipicolinate → CoA + N-Succinyl-2-L-amino-6-oxoheptanedioate in the cytoplasm. tetrahydrodipicolinate succinylase (EC 2.3.1.117), encoded by 656912.3.610.peg. MetaNetX MNXR5036.
- H2O + N6-Acetyl-LL-2,6-diaminoheptanedioate ⇌ LL-2,6-Diaminoheptanedioate + Acetate in the cytoplasm. N-acetyl-L,L-diaminopimelate deacetylase (EC 3.5.1.47), encoded by 656912.3.30_17.peg. MetaNetX MNXR6536.
- meso-2,6-Diaminoheptanedioate + H+ → CO2 + L-lysine in the cytoplasm. diaminopimelate decarboxylase (EC 4.1.1.20), encoded by 656912.3.1563_22.peg. MetaNetX MNXR1430.
- L-lysine ⇌ (3S)-3,6-Diaminohexanoate in the cytoplasm. Lysine 2,3-aminomutase (EC 5.4.3.2), encoded by HICG_RS01785. MetaNetX MNXR3345.
- H2O + N-Succinyl-LL-2,6-diaminoheptanedioate → LL-2,6-Diaminoheptanedioate + Succinate in the cytoplasm. succinyl-diaminopimelate desuccinylase (EC 3.5.1.18), encoded by 656912.3.793.peg. MetaNetX MNXR4792.

Subsystem: Lysine metabolism